A KEGG organism pathway
Organism: Dehalococcoides mccartyi CG4 (Prokaryotes > Bacteria > Chloroflexota > Dehalococcoides)
Genes are placed on KEGG's reference pathway by orthology. The organism may not use every step.

## Reactions
- L-Aspartate => 4-Phospho-L-aspartate. ATP + L-Aspartate <=> ADP + 4-Phospho-L-aspartate (R00480, EC 2.7.2.4). Catalysed by aspartate kinase: X793_07535.
- Pyruvate + L-Aspartate 4-semialdehyde => (2S,4S)-4-Hydroxy-2,3,4,5-tetrahydrodipicolinate. L-Aspartate 4-semialdehyde + Pyruvate <=> (2S,4S)-4-Hydroxy-2,3,4,5-tetrahydrodipicolinate + H2O (R10147, EC 4.3.3.7). Catalysed by 4-hydroxy-tetrahydrodipicolinate synthase: X793_04595.
- (2S,4S)-4-Hydroxy-2,3,4,5-tetrahydrodipicolinate => 2,3,4,5-Tetrahydrodipicolinate. 2,3,4,5-Tetrahydrodipicolinate + NAD+ + H2O <=> (2S,4S)-4-Hydroxy-2,3,4,5-tetrahydrodipicolinate + NADH + H+ (R04198, EC 1.17.1.8). Catalysed by 4-hydroxy-tetrahydrodipicolinate reductase: X793_04585.
- (2S,4S)-4-Hydroxy-2,3,4,5-tetrahydrodipicolinate => 2,3,4,5-Tetrahydrodipicolinate. 2,3,4,5-Tetrahydrodipicolinate + NADP+ + H2O <=> (2S,4S)-4-Hydroxy-2,3,4,5-tetrahydrodipicolinate + NADPH + H+ (R04199, EC 1.17.1.8). Catalysed by 4-hydroxy-tetrahydrodipicolinate reductase: X793_04585.

## Other genes on the map
- X793_04590: semialdehyde dehydrogenase [K00133; EC 1.2.1.11]

This pathway is Monobactam biosynthesis - Dehalococcoides mccartyi CG4.
KEGG pathway dmy00261
Class: Metabolism > Biosynthesis of other secondary metabolites

Monobactams are beta-lactam antibiotics containing a monocyclic beta-lactam nucleus, which is structurally different from penicillin and cephalosporin core structures with another fused ring. This diagram shows biosynthesis of nocardicin A, a naturally occurring monobactam, via the pentapeptide formed by condensation of L-4-hydroxyphenylglycine (L-pHPG), L-arginine and L-serine. Other naturally occurring monobactams are also shown but the biosynthetic pathway is not yet fully characterized. Sulfazecin and other 3-aminomonobactamic acid derivatives are derived from serine or threonine, and tabtoxinine-beta-lactam is a phytotoxin. Aztreonam, a synthetic monobactam originally isolated as SQ 26,180 from Chromobacterium violaceum, is the first clinically used monobactam.
